One subsystem of Microcystis_aeruginosa_PCC_9807_net_KBase_model (jackmeersman/ComputationalBiologyResearch), a genome-scale metabolic model of Microcystis aeruginosa PCC 9807: 7 reactions and 6 genes.
The model file names no subsystems; reactions are grouped by the subsystem or pathway that their identifiers have in BiGG, VMH, KEGG or MetaCyc, so a group may be only a fragment of its pathway.

- LL-2,6-Diaminopimelate <-> meso-2,6-Diaminopimelate in the cytosol_0. LL-2,6-Diaminoheptanedioate 2-epimerase (EC 5.1.1.7), encoded by kb|g.24954.CDS.2117.
- ATP + meso-2,6-Diaminopimelate + UDP-N-acetylmuramoyl-L-alanyl-D-glutamate -> ADP + Phosphate + H+ + UDP-N-acetylmuramoyl-L-alanyl-D-gamma-glutamyl-meso-2-6-diaminopimelate in the cytosol_0. UDP N acetylmuramoyl L alanyl D glutamate L meso 2 6 diaminoheptanedioate gamma ligase ADP forming (EC 6.3.2.13), encoded by kb|g.24954.CDS.5086.
- ATP + Ala-Ala + UDP-N-acetylmuramoyl-L-alanyl-D-gamma-glutamyl-meso-2-6-diaminopimelate -> ADP + Phosphate + H+ + UDP-N-acetylmuramoyl-L-alanyl-D-glutamyl-6-carboxy-L-lysyl-D-alanyl- D-alanine in the cytosol_0. UDP N acetylmuramoyl L alanyl D glutamyl meso 2 6 diaminoheptanedioate D alanyl D alanine ligaseADP forming (EC 6.3.2.10, 6.3.2.15), encoded by kb|g.24954.CDS.3218.
- H+ + meso-2,6-Diaminopimelate -> CO2 + L-Lysine in the cytosol_0. meso 2 6 diaminoheptanedioate carboxy lyase L lysine forming (EC 4.1.1.20), encoded by kb|g.24954.CDS.3734.
- L-2-Amino-6-oxopimelate -> H2O + H+ + tetrahydrodipicolinate in the cytosol_0. rxn03012 (EC 3.5.99.-), encoded by unknown gene.
- H2O + Acetyl-CoA + tetrahydrodipicolinate <-> CoA + L-2-Acetamido-6-oxopimelate in the cytosol_0. Acetyl-CoA:L-2,3,4,5-tetrahydrodipicolinate N2-acetyltransferase (EC 2.3.1.89), encoded by kb|g.24954.CDS.2678.
- 2-Oxoglutarate + LL-2,6-Diaminopimelate -> H2O + L-Glutamate + H+ + tetrahydrodipicolinate in the cytosol_0. LL-2,6-diaminoheptanedioate:2-oxoglutarate aminotransferase (EC 2.6.1.83), encoded by kb|g.24954.CDS.1934.

Genes: kb|g.24954.CDS.2678, kb|g.24954.CDS.2117, kb|g.24954.CDS.5086, kb|g.24954.CDS.3734, kb|g.24954.CDS.1934, kb|g.24954.CDS.3218

Subsystem: Lysine biosynthesis